O-Antigen repeat unit biosynthesis - Lactiplantibacillus plantarum 16
KEGG pathway lpz00542
Organism: Lactiplantibacillus plantarum 16 (Prokaryotes > Bacteria > Bacilli > Lactiplantibacillus)
Genes are placed on KEGG's reference pathway by orthology. The organism may not use every step.
Class: Metabolism > Glycan biosynthesis and metabolism

[Genes]
- Lp16_0576: undecaprenyl-phosphate N-acetyl-glucosaminyl transferase [K02851; EC 2.7.8.33, 2.7.8.35]
